D-Amino acid metabolism - Phaeobacter inhibens 2.10
KEGG pathway pgl00470
Organism: Phaeobacter inhibens 2.10 (Prokaryotes > Bacteria > Alphaproteobacteria > Phaeobacter)
The steps and any description are KEGG's general ones. This genome's genes are matched to them by orthology.
Class: Metabolism > Metabolism of other amino acids

[Hydroxyproline degradation, trans-4-hydroxy-L-proline => 2-oxoglutarate (module M00948, partly present)]
Step 1: Hydroxyproline <=> cis-4-Hydroxy-D-proline (R03296, EC 5.1.1.8). Catalysed by 4-hydroxyproline epimerase: PGA2_c04680.
Step 2: cis-4-Hydroxy-D-proline => 1-Pyrroline-4-hydroxy-2-carboxylate. Reaction R11428. No gene is listed for this step.
Step 3: 1-Pyrroline-4-hydroxy-2-carboxylate => 2,5-Dioxopentanoate. 1-Pyrroline-4-hydroxy-2-carboxylate + H2O <=> 2,5-Dioxopentanoate + Ammonia (R02280, EC 3.5.4.22). Catalysed by 1-pyrroline-4-hydroxy-2-carboxylate deaminase: PGA2_c04670.
Step 4: 2,5-Dioxopentanoate => 2-Oxoglutarate. Reaction R00264. No gene is listed for this step.

[Further reactions]
* D-Arginine => 5-Guanidino-2-oxopentanoate. D-Arginine + Acceptor + H2O <=> 5-Guanidino-2-oxopentanoate + Ammonia + Reduced acceptor (R11018, EC 1.4.99.6). Catalysed by D-arginine dehydrogenase: PGA2_c26200.
* D-Ornithine <=> 5-Amino-2-oxopentanoic acid. D-Ornithine + 2-Oxo acid <=> 5-Amino-2-oxopentanoic acid + D-Amino acid (R02459, EC 2.6.1.21). Catalysed by D-alanine transaminase: dat (PGA2_c28350).
* D-Arginine <=> 5-Guanidino-2-oxopentanoate. D-Arginine + 2-Oxo acid <=> 5-Guanidino-2-oxopentanoate + D-Amino acid (R02924, EC 2.6.1.21). Catalysed by D-alanine transaminase: dat.
* L-Alanine <=> D-Alanine (R00401, EC 5.1.1.1). Catalysed by alanine racemase: alr (PGA2_c10730).
* D-Alanine <=> Pyruvate. D-Alanine + 2-Oxoglutarate <=> Pyruvate + D-Glutamate (R01148, EC 2.6.1.21). Catalysed by D-alanine transaminase: dat.
* D-Alanine => D-Alanyl-D-alanine. ATP + 2 D-Alanine <=> ADP + Orthophosphate + D-Alanyl-D-alanine (R01150, EC 6.3.2.4). Catalysed by D-alanine-D-alanine ligase: ddl (PGA2_c09550).
* D-Alanine <=> Pyruvate. D-Amino acid + Pyruvate <=> 2-Oxo acid + D-Alanine (R01344, EC 2.6.1.21). Catalysed by D-alanine transaminase: dat.
* D-Alanine => O-D-Alanyl-poly(ribitol phosphate). ATP + D-Alanine + Poly(ribitol phosphate) <=> AMP + Diphosphate + O-D-Alanyl-poly(ribitol phosphate) (R02718, EC 6.1.1.13). Catalysed by D-alanine--poly(phosphoribitol) ligase subunit 1: dltA1 (PGA2_c13660), dltA2 (PGA2_c13680).
* D-Glutamine => D-Glutamate. D-Glutamine + H2O <=> D-Glutamate + Ammonia (R01579, EC 3.5.1.2). Catalysed by glutaminase: glsA (PGA2_c09440); phosphoribosylformylglycinamidine synthase subunit PurQ / glutaminase: purQ (PGA2_c13360).
* D-Glutamate => UDP-N-acetylmuramoyl-L-alanyl-D-glutamate. ATP + UDP-N-acetylmuramoyl-L-alanine + D-Glutamate <=> ADP + Orthophosphate + UDP-N-acetylmuramoyl-L-alanyl-D-glutamate (R02783, EC 6.3.2.9). Catalysed by UDP-N-acetylmuramoylalanine--D-glutamate ligase: murD (PGA2_c09450).
* D-Glutamate => N-Acetyl-D-glutamate. D-Glutamate + Acetyl-CoA <=> N-Acetyl-D-glutamate + CoA (R13096, EC 2.3.1.-). Catalysed by D-glutamate N-acetyltransferase: PGA2_c28370.
* N-Acetyl-D-glutamate <=> N-Acetyl-L-glutamate (R13097, EC 5.1.1.25). Catalysed by L-Ala-D/L-Glu epimerase / N-acetyl-D-glutamate racemase: PGA2_c28360.
* L-Glutamate <=> D-Glutamate (R00260, EC 5.1.1.3). Catalysed by glutamate racemase: PGA2_c16890.
* D-Serine <=> Pyruvate. D-Serine <=> Pyruvate + Ammonia (R00221, EC 4.3.1.18). Catalysed by D-serine dehydratase: dsdA (PGA2_c23460).
* L-Ornithine <=> D-Ornithine (R00672, EC 5.1.1.12). Catalysed by ornithine racemase: PGA2_c21800.
* D-Phenylalanine <=> Phenylpyruvate. D-Phenylalanine + 2-Oxoglutarate <=> Phenylpyruvate + D-Glutamate (R01582, EC 2.6.1.21). Catalysed by D-alanine transaminase: dat.
* LL-2,6-Diaminoheptanedioate <=> meso-2,6-Diaminoheptanedioate (R02735, EC 5.1.1.7). Catalysed by diaminopimelate epimerase: dapF (PGA2_c32160).
* meso-2,6-Diaminoheptanedioate => L-Lysine. meso-2,6-Diaminoheptanedioate <=> L-Lysine + CO2 (R00451, EC 4.1.1.20). Catalysed by diaminopimelate decarboxylase: lysA (PGA2_c03060), PGA2_c13610.
* D-Lysine => 6-Amino-2-oxohexanoate. D-Lysine + 2-Oxo acid <=> 6-Amino-2-oxohexanoate + D-Amino acid (R02851, EC 2.6.1.21). Catalysed by D-alanine transaminase: dat.
